Pathway: 2-Oxocarboxylic acid metabolism - Chlamydia trachomatis D/SotonD6
KEGG pathway ctrt01210
Organism: Chlamydia trachomatis D/SotonD6 (Prokaryotes > Bacteria > Chlamydiota > Chlamydia)
Derived from the reference map by orthology, which does not show that the pathway is active here.
Class: Pathway map

[Reactions]
* L-Aspartate => 4-Phospho-L-aspartate. ATP + L-Aspartate <=> ADP + 4-Phospho-L-aspartate (R00480, EC 2.7.2.4). Catalysed by aspartate kinase: SOTOND6_00380.
* 4-Phospho-L-aspartate => L-Aspartate 4-semialdehyde. L-Aspartate 4-semialdehyde + Orthophosphate + NADP+ <=> 4-Phospho-L-aspartate + NADPH + H+ (R02291, EC 1.2.1.11). Catalysed by aspartate-semialdehyde dehydrogenase: SOTOND6_00381.
* Links 2-Oxoglutarate + L-Phenylalanine and L-Glutamate + Phenylpyruvate. L-Phenylalanine + 2-Oxoglutarate <=> Phenylpyruvate + L-Glutamate (R00694, EC 2.6.1.1). Catalysed by aspartate aminotransferase: SOTOND6_00675.
* Links 2-Oxoglutarate + L-Tyrosine and L-Glutamate + 3-(4-Hydroxyphenyl)pyruvate. L-Tyrosine + 2-Oxoglutarate <=> 3-(4-Hydroxyphenyl)pyruvate + L-Glutamate (R00734, EC 2.6.1.1). Catalysed by aspartate aminotransferase: SOTOND6_00675.
* 2-Oxoglutarate => Succinyl-CoA. 2-Oxoglutarate + CoA + NAD+ <=> Succinyl-CoA + CO2 + NADH + H+ (R08549, EC 1.2.1.105). Catalysed by 2-oxoglutarate dehydrogenase E1 component: SOTOND6_00056; dihydrolipoyl dehydrogenase: SOTOND6_00590; 2-oxoglutarate dehydrogenase E2 component (dihydrolipoamide succinyltransferase): SOTOND6_00057, SOTOND6_00419.
* 2-Oxoadipate => Glutaryl-CoA. 2-Oxoadipate + CoA + NAD+ <=> Glutaryl-CoA + CO2 + NADH + H+ (R01933, EC 1.2.1.-). Catalysed by dihydrolipoyl dehydrogenase: SOTOND6_00590; 2-oxoglutarate dehydrogenase E2 component (dihydrolipoamide succinyltransferase): SOTOND6_00057, SOTOND6_00419.
* Pyruvate => Acetyl-CoA. Pyruvate + CoA + NAD+ <=> Acetyl-CoA + CO2 + NADH + H+ (R00209, EC 1.2.1.104). Catalysed by pyruvate dehydrogenase E1 component subunit alpha: SOTOND6_00254; pyruvate dehydrogenase E1 component subunit beta: SOTOND6_00255; dihydrolipoyl dehydrogenase: SOTOND6_00590; pyruvate dehydrogenase E2 component (dihydrolipoyllysine-residue acetyltransferase): SOTOND6_00256.
* 3-Methyl-2-oxobutanoic acid => 2-Methylpropanoyl-CoA. 3-Methyl-2-oxobutanoic acid + CoA + NAD+ <=> 2-Methylpropanoyl-CoA + CO2 + NADH + H+ (R01210, EC 1.2.1.25). Catalysed by dihydrolipoyl dehydrogenase: SOTOND6_00590; 2-oxoisovalerate dehydrogenase E1 component: SOTOND6_00356.
* (S)-3-Methyl-2-oxopentanoic acid => (S)-2-Methylbutanoyl-CoA. (S)-3-Methyl-2-oxopentanoic acid + CoA + NAD+ <=> (S)-2-Methylbutanoyl-CoA + CO2 + NADH + H+ (R03171, EC 1.2.1.25). Catalysed by dihydrolipoyl dehydrogenase: SOTOND6_00590; 2-oxoisovalerate dehydrogenase E1 component: SOTOND6_00356.
* Oxaloacetate <=> L-Aspartate. L-Aspartate + 2-Oxoglutarate <=> Oxaloacetate + L-Glutamate (R00355, EC 2.6.1.1). Catalysed by aspartate aminotransferase: SOTOND6_00675.
* 4-Methyl-2-oxopentanoate => 3-Methylbutanoyl-CoA. 4-Methyl-2-oxopentanoate + CoA + NAD+ <=> 3-Methylbutanoyl-CoA + CO2 + NADH + H+ (R01651, EC 1.2.1.25). Catalysed by dihydrolipoyl dehydrogenase: SOTOND6_00590; 2-oxoisovalerate dehydrogenase E1 component: SOTOND6_00356.

[Modules complete in this genome]
* Citrate cycle, second carbon oxidation, 2-oxoglutarate => oxaloacetate (M00011)
* Pyruvate oxidation, pyruvate => acetyl-CoA (M00307)
